Vitamins and Cofactor Biosynthesis in Synergistes jonesii 78 1
Subsystem of EMBL GEMs Synergistes jonesii 78 1, a genome-scale metabolic model of Synergistes jonesii 78 1. It holds 6 reactions and 4 genes.
The model file names no subsystems; reactions are grouped by the subsystem or pathway that their identifiers have in BiGG, VMH, KEGG or MetaCyc, so a group may be only a fragment of its pathway.

1. Hydroxymethylpyrimidine kinase (CTP) (HMPK2)
   4-Amino-5-hydroxymethyl-2-methylpyrimidine + CTP → 4-Amino-2-methyl-5-phosphomethylpyrimidine + CDP + H+  (cytosol)
   Genes: WP_037974134.1

2. Hydroxymethylpyrimidine kinase (UTP) (HMPK3)
   4-Amino-5-hydroxymethyl-2-methylpyrimidine + UTP → 4-Amino-2-methyl-5-phosphomethylpyrimidine + H+ + UDP  (cytosol)
   Genes: WP_037974134.1

3. Hydroxymethylpyrimidine kinase (GTP) (HMPK4)
   4-Amino-5-hydroxymethyl-2-methylpyrimidine + GTP → 4-Amino-2-methyl-5-phosphomethylpyrimidine + GDP + H+  (cytosol)
   Genes: WP_037974134.1

4. Phosphopantothenate-cysteine ligase (PPNCL), EC 6.3.2.5
   D-4'-Phosphopantothenate + CTP + L-Cysteine → N-((R)-4-Phosphopantothenoyl)-L-cysteine + CDP + H+ + Phosphate  (cytosol)
   Genes: coaBC [WP_037977802_1]

5. Oxygen Independent coproporphyrinogen-III oxidase (CPPPGOAN2)
   2 S-Adenosyl-L-methionine + Coproporphyrinogen III + 2 NADPH + 2 Ferredoxin (oxidized form 4:2) → 2 CO2 + 2 5'-Deoxyadenosine + 2 H+ + 2 L-Methionine + 2 NADP+ + Protoporphyrinogen IX + 2 Ferredoxin (reduced form 4:2)  (cytosol)
   Genes: hemW [WP_051682490_1]

6. 2C-methyl-D-erythritol 2,4 cyclodiphosphate dehydratase (MECDPDH4)
   2-C-methyl-D-erythritol 2,4-cyclodiphosphate + H+ + Ferredoxin (reduced form 4:2) → 1-hydroxy-2-methyl-2-(E)-butenyl 4-diphosphate + H2O + Ferredoxin (oxidized form 4:2)  (cytosol)
   Genes: ispG [WP_037977972_1]

Genes: hemW, WP_037974134.1, ispG, coaBC